Organism: Mus musculus
Category: Metabolite Pathway / Metabolic
Propagated by homology from PW026133

## Summary
A triglyceride (TG, triacylglycerol, TAG, or triacylglyceride) is an ester derived from glycerol and three fatty acids. Triglycerides are the main constituents of body fat in humans and other animals, as well as vegetable fat. They are also present in the blood to enable the bidirectional transference of adipose fat and blood glucose from the liver, and are a major component of human skin oils. (Wikipedia) De novo biosynthesis of triglycerides is also known as the phosphatidic acid pathway, and it is mainly associated with the liver and adipose tissue. All membrane-localized enzymes are coloured dark green in the image. First, dihydroxyacetone phosphate (or glycerone phosphate) from glycolysis is used by the cytosolic enzyme glycerol-3-phosphate dehydrogenase [NAD(+)] to synthesize sn-glycerol 3-phosphate. Second, the mitochondrial outer membrane enzyme glycerol-3-phosphate acyltransferase esterifies an acyl-group to the sn-1 position of sn-glycerol 3-phosphate to form 1-acyl-sn-glycerol 3-phosphate (lysophosphatidic acid or LPA). The next three steps are localized to the endoplasmic reticulum membrane. The enzyme 1-acyl-sn-glycerol-3-phosphate acyltransferase converts LPA into phosphatidic acid (1,2-diacyl-sn-glycerol 3-phosphate) by esterifying an acyl-group to the sn-2 position of the glycerol backbone. Next, magnesium-dependent phosphatidate phosphatase catalyzes the conversion of phosphatidic acid into diacylglycerol. Last, the enzyme diacylglycerol O-acyltransferase synthesizes triacylglycerol from diacylglycerol and a fatty acyl-CoA.

## Reactions among these elements
1. Dihydroxyacetone phosphate + NADH => Glycerol 3-phosphate + NAD; catalysed by Glycerol-3-phosphate dehydrogenase [NAD(+)], cytoplasmic (Gpd1)
2. Adrenoyl-CoA + Glycerol 3-phosphate => Coenzyme A + LysoPA(22:4(7Z,10Z,13Z,16Z)/0:0); catalysed by Glycerol-3-phosphate acyltransferase (Gpam)
3. LysoPA(22:4(7Z,10Z,13Z,16Z)/0:0) + Eicosanoyl-CoA => Coenzyme A + PA(22:4(7Z,10Z,13Z,16Z)/20:0); catalysed by 1-Acyl-sn-glycerol-3-phosphate acyltransferase
4. PA(22:4(7Z,10Z,13Z,16Z)/20:0) + Water => DG(22:4(7Z,10Z,13Z,16Z)/20:0/0:0) + Phosphate; catalysed by Phosphatidate phosphatase
5. DG(22:4(7Z,10Z,13Z,16Z)/20:0/0:0) + Docosahexaenoyl-CoA => TG(22:4(7Z,10Z,13Z,16Z)/20:0/22:6(4Z,7Z,10Z,13Z,16Z,19Z)) + Coenzyme A; catalysed by Diacylglycerol O-acyltransferase

## Proteins
Glycerol-3-phosphate dehydrogenase [NAD(+)], cytoplasmic (Gpd1, P13707); Glycerol-3-phosphate dehydrogenase [NAD(+)], cytoplasmic (Gpd1, Q5DTS5); Glycerol-3-phosphate acyltransferase; 1-acyl-sn-glycerol-3-phosphate acyltransferase

## Genes in the diagram
Gpam, Agpat1, Lpin1, Dgat1

## Metabolites
Adrenoyl-CoA; Coenzyme A; DG(22:4(7Z,10Z,13Z,16Z)/20:0/0:0); Dihydroxyacetone phosphate; Docosahexaenoyl-CoA; Eicosanoyl-CoA; Glycerol 3-phosphate; Hydrogen Ion; LysoPA(22:4(7Z,10Z,13Z,16Z)/0:0); NAD; NADH; PA(22:4(7Z,10Z,13Z,16Z)/20:0); Phosphate; TG(22:4(7Z,10Z,13Z,16Z)/20:0/22:6(4Z,7Z,10Z,13Z,16Z,19Z)); Water

## References
PMID 3027100, PMID 3755721, PMID 3015943, PMID 1721057, PMID 16682971, PMID 16141072, PMID 9299423, PMID 14656967, PMID 15367102, PMID 11792863, PMID 11138012, PMID 9789033

Pathway: De Novo Triacylglycerol Biosynthesis TG(22:4(7Z,10Z,13Z,16Z)/20:0/22:6(4Z,7Z,10Z,13Z,16Z,19Z)) (SMP0138329, PW139997)